ethanol degradation II in Pseudomonas putida KT2440
Subsystem of RA8 (SystemsBioinformatics/pub-data), a genome-scale metabolic model of Pseudomonas putida KT2440. It holds 3 reactions and 8 genes.

reaction | equation | compartment | EC | gene rule | PMID
ALCOHOL-DEHYDROG-RXN: alcohol dehydrogenase;ethanol dehydrogenase;NAD-dependent alcohol dehydrogenase;ethanol:NAD+ oxidoreductase | ethanol + NAD+ <-> acetaldehyde + NADH + H+ | system | 1.1.1.1 | PP_3839 or PP_4760 | -
RXN66-3: acetaldehyde dehydrogenase (NAD+) | acetaldehyde + NAD+ + H2O -> acetate + NADH + 2 H+ | system | 1.2.1.3 | PP_0545 or PP_2680 or PP_5120 | -
ACETATE--COA-LIGASE-RXN: acetyl CoA synthetase;acetate:CoA ligase (AMP-forming);acetyl-CoA synthetase (AMP-forming);acetyl-coA synthetase | acetate + ATP + CoA -> acetyl-CoA + AMP + diphosphate | system | 6.2.1.1 | PP_2213 or PP_4487 or PP_4702 | -

Genes: PP_2213, PP_4487, PP_4702, PP_0545, PP_2680, PP_5120, PP_3839, PP_4760